1313.39228 (emmamglass/PATHGENN): Drug metabolism - other enzymes
Organism: an organism or community that the file does not name
9 reactions and 13 genes.
The model file names no subsystems; reactions are grouped by the subsystem or pathway that their identifiers have in BiGG, VMH, KEGG or MetaCyc, so a group may be only a fragment of its pathway.
Gene identifiers with a prefix, such as fpr:FP2_09840, appear to be sequence matches in KEGG and can belong to other species.

1. 5'-deoxy-5-fluorocytidine aminohydrolase (rxn11749_c), EC 3.5.4.5
   5'-Deoxy-5-fluorocytidine + H2O + H+ ⇌ Doxifluridine + NH3  (cytosol)
   Genes: fpr:FP2_09840 or spn:SP_0844 or sans:DK43_08140 or sagp:V193_04415

2. 5-fluorouridine:phosphate alpha-D-ribosyltransferase (rxn11757_c), EC 2.4.2.3
   5-FU + Ribose 1-phosphate → 5-Fluorouridine + Phosphate  (cytosol)
   Genes: pbf:CFX0092_A2771

3. ATP:5-fluorouridine 5'-phosphotransferase (rxn11760_c), EC 2.7.1.48
   5-Fluorouridine + ATP ⇌ 5-Fluorouridine monophosphate + ADP + H+  (cytosol)
   Genes: spd:SPD_0191 or spn:SP_1208

4. ATP:5-fluorodeoxyuridine 5'-phosphotransferase (rxn11761_c), EC 2.7.1.21
   Floxuridine + ATP ⇌ 5-Fluorodeoxyuridine monophosphate + ADP + H+  (cytosol)
   Genes: spw:SPCG_0997

5. 6-Methylthiopurine 5'-Monophosphate Ribonucleotide:Diphosphate Phospho-D-Ribosyltransferase (rxn11766_c), EC 2.4.2.8
   6-Methylmercaptopurine + PRPP ⇌ 6-Methylthioinosine-5'-monophosphate + PPi + H+  (cytosol)
   Genes: spn:SP_0012

6. 6-Thioinosine 5'-Monophosphate:Diphosphate Phospho-D-Ribosyltransferase (rxn11765_c), EC 2.4.2.8
   Mercaptopurine + PRPP ⇌ 6-Thioinosine 5'-monophosphate + PPi + H+  (cytosol)
   Genes: spn:SP_0012

7. 6-thioinosine 5'-monophosphate:NAD+ oxidoreductase (rxn11768_c), EC 1.1.1.205
   6-Thioinosine 5'-monophosphate + H2O + NAD ⇌ 6-Thioxanthine 5'-monophosphate + NADH + H+  (cytosol)
   Genes: acf:AciM339_0729 or spn:SP_2228 or stab:STABA_v1c09680

8. 6-Thioxanthine 5'-Monophosphate:L-Glutamine Amido-Ligase (Amp-Forming) (rxn11772_c), EC 6.3.5.2
   H2O + ATP + L-Glutamine + 6-Thioxanthine 5'-monophosphate ⇌ 6-Thioguanosine monophosphate + PPi + AMP + L-Glutamate + 3 H+  (cytosol)
   Genes: spn:SP_1445

9. 6-Thioguanosine Monophosphate:Diphosphate Phospho-D-Ribosyltransferase (rxn11773_c), EC 2.4.2.8
   Thioguanine + PRPP ⇌ PPi + H+ + 6-Thioguanosine monophosphate  (cytosol)
   Genes: spn:SP_0012

Genes: spd:SPD_0191, spn:SP_1208, fpr:FP2_09840, spn:SP_0844, sans:DK43_08140, sagp:V193_04415, pbf:CFX0092_A2771, acf:AciM339_0729, spn:SP_2228, stab:STABA_v1c09680, spn:SP_1445, spw:SPCG_0997, spn:SP_0012